Squalene and cholesterol synthesis in Staphylococcus epidermidis VCU028
Subsystem of AGORA2 Staphylococcus epidermidis VCU028, a genome-scale metabolic model of Staphylococcus epidermidis VCU028, version 2.01. It holds 7 reactions and 16 genes.

- Farnesyl diphosphate <-> alpha-Farnesene + Diphosphate in the cytosol. (2E,6E)-farnesyl-diphosphate diphosphate-lyase(alpha-farnesene-forming), encoded by SEVCU028_RS10510 or aroC.
- 2 proton + Hydroxymethylglutaryl-CoA + 2 Nicotinamide adenine dinucleotide - reduced -> Coenzyme A + (R)-mevalonate + 2 Nicotinamide adenine dinucleotide in the cytosol. Hydroxymethylglutaryl CoA reductase (ir) (EC 1.1.1.88), encoded by SEVCU028_RS04015.
- ATP + (R)-mevalonate -> (R)-5-phosphonatomevalonate(3-) + ADP + proton in the cytosol. Mevalonate Kinase (ATP) Cytosol, encoded by (SEVCU028_RS06420 or WP_002438735.1) or (WP_002469008.1 or SEVCU028_RS05040).
- (R)-5-phosphonatomevalonate(3-) + ATP -> (R)-5-Diphosphomevalonate + ADP in the cytosol. Phosphomevalonate Kinase, Cytosol, encoded by SEVCU028_RS06430 or EQW00_RS10825.
- (R)-5-Diphosphomevalonate + ATP -> ADP + Carbon dioxide + Isopentenyl diphosphate + hydrogenphosphate in the cytosol. Diphosphomevalonate Decarboxylase, Cytosol, encoded by (SEVCU028_RS06425 or mvaD) or WP_002468824.1.
- Isopentenyl diphosphate <-> Dimethylallyl diphosphate in the cytosol. Isopentenyl-Diphosphate D-Isomerase (EC 5.3.3.2), encoded by SEVCU028_RS00305 or SEVCU028_RS01600.
- Coenzyme A + proton + Hydroxymethylglutaryl-CoA <-> Acetoacetyl-CoA + Acetyl-CoA + Water in the cytosol. Hydroxymethylglutaryl CoA synthase (EC 2.3.3.10), encoded by WP_002456031.1 or SEVCU028_RS04010.